One subsystem of eciML1515-basic (HanhanXioyoge/ECOMAP), a genome-scale metabolic model of Escherichia coli str. K-12 substr. MG1655: 7 reactions and 9 genes.
The model file names no subsystems; reactions are grouped by the subsystem or pathway that their identifiers have in BiGG, VMH, KEGG or MetaCyc, so a group may be only a fragment of its pathway.

- L-Glutamine [periplasm] + H2O [periplasm] + 9.66385 prot_pool [cytosol] => L-Glutamate [periplasm] + Ammonium [periplasm]. Glutaminase (EC 6.3.5.2, 4.3.3.6, 6.3.5.5, 1.4.7.1, 6.3.5.4, 3.5.1.2, 6.3.4.2, 1.4.1.13, 3.5.1.38), encoded by ansB [b2957].
- ATP + L-Glutamate + Ammonium + 4.80593 prot_pool => ADP + L-Glutamine + H+ + Phosphate in the cytosol. Glutamine synthetase (EC 6.3.1.2), encoded by glnA [b3870].
- L-Glutamine + H2O + 0.0921782 prot_pool => L-Glutamate + Ammonium in the cytosol. Glutaminase (EC 6.3.5.2, 4.3.3.6, 6.3.5.5, 1.4.7.1, 6.3.5.4, 3.5.1.2, 6.3.4.2, 1.4.1.13, 3.5.1.38), encoded by glsA [b0485] or glsB [b1524].
- L-Glutamate + H+ + 0.246958 prot_pool => 4-Aminobutanoate + CO2 in the cytosol. Glutamate Decarboxylase (EC 4.1.1.15), encoded by gadA [b3517] or gadB [b1493].
- L-Glutamate + H2O + NADP+ + 0.424177 prot_pool => 2-Oxoglutarate + H+ + NADPH + Ammonium in the cytosol. Glutamate dehydrogenase (NADP) (EC 1.4.1.13, 1.4.1.3, 1.4.1.4), encoded by gdhA [b1761] or (gltD [b3213] and gltB [b3212]).
- 2-Oxoglutarate + H+ + NADPH + Ammonium + 0.0236399 prot_pool => L-Glutamate + H2O + NADP+ in the cytosol. Glutamate dehydrogenase (NADP) (reversible) (EC 1.4.1.13, 1.4.1.3, 1.4.1.4), encoded by gdhA [b1761] or (gltD [b3213] and gltB [b3212]).
- 2-Oxoglutarate + L-Glutamine + H+ + NADPH + 0.171209 prot_pool => 2 L-Glutamate + NADP+ in the cytosol. Glutamate synthase (NADPH) (EC 1.4.1.13), encoded by gltD [b3213] and gltB [b3212].

Genes: glnA, gadA, gadB, gdhA, gltD, gltB, glsA, glsB, ansB

Subsystem: Glutamate metabolism